PS_utrecht_gapfilled_RCH2-itaconate (NJPBioInfoProjects/bf768_final_project_psimiae_database): Transport, Inner Membrane
Organism: an organism or community that the file does not name
17 reactions and 18 genes.
The model file names no subsystems; reactions are grouped by the subsystem or pathway that their identifiers have in BiGG, VMH, KEGG or MetaCyc, so a group may be only a fragment of its pathway.

1. acetate reversible transport via proton symport (rxn05488_c0), EC 2.A.1.13.-
   Acetate [cytosol] + H+ [cytosol] -> Acetate [extracellular space] + H+ [extracellular space]

2. nonpolar-amino-acid-transporting ATPase (rxn05161_c0), EC 3.6.3.22
   H2O [cytosol] + ATP [cytosol] + L-Leucine [extracellular space] -> ADP [cytosol] + Phosphate [cytosol] + H+ [cytosol] + L-Leucine [cytosol]
   Genes: PS417_16775

3. nonpolar-amino-acid-transporting ATPase (rxn05219_c0), EC 3.6.3.22
   H2O [cytosol] + ATP [cytosol] + L-Methionine [extracellular space] -> ADP [cytosol] + Phosphate [cytosol] + L-Methionine [cytosol] + H+ [cytosol]
   Genes: (PS417_01005 and PS417_01070 and PS417_00350) or (PS417_00360 and PS417_08075 and PS417_25300)

4. ATP phosphohydrolase (polar-amino-acid-importing) (rxn05164_c0), EC 3.6.3.21
   H2O [cytosol] + ATP [cytosol] + L-Histidine [extracellular space] -> ADP [cytosol] + Phosphate [cytosol] + H+ [cytosol] + L-Histidine [cytosol]
   Genes: PS417_01730

5. HISt2 (rxn05299_c0)
   L-Histidine [extracellular space] + H+ [extracellular space] <-> L-Histidine [cytosol] + H+ [cytosol]

6. spermidine transport via ABC system (rxn05175_c0), EC 3.6.3.31
   H2O [cytosol] + ATP [cytosol] + Spermidine [extracellular space] -> ADP [cytosol] + Phosphate [cytosol] + H+ [cytosol] + Spermidine [cytosol]
   Genes: PS417_25760 and PS417_09340

7. putrescine transport via ABC system (rxn05163_c0), EC 3.6.3.31
   H2O [cytosol] + ATP [cytosol] + Putrescine [extracellular space] -> ADP [cytosol] + Phosphate [cytosol] + H+ [cytosol] + Putrescine [cytosol]
   Genes: PS417_25760 and PS417_09340

8. Transport of putrescine, extracellular (rxn05687_c0)
   Putrescine [extracellular space] + H+ [extracellular space] <-> H+ [cytosol] + Putrescine [cytosol]

9. cytosine transport in via proton symport (rxn05527_c0)
   H+ [extracellular space] + Cytosine [extracellular space] <-> H+ [cytosol] + Cytosine [cytosol]
   Genes: PS417_09810

10. Transport of a-ketoglutarate, extracellular (rxn05493_c0), EC 2.A.1.6.-
   2-Oxoglutarate [extracellular space] + H+ [extracellular space] <-> 2-Oxoglutarate [cytosol] + H+ [cytosol]
   Genes: PS417_06725

11. Uracil permease (rxn05197_c0), EC 2.A.40.-.-
   H+ [extracellular space] + Uracil [extracellular space] <-> H+ [cytosol] + Uracil [cytosol]
   Genes: PS417_08045

12. ATP phosphohydrolase (polar-amino-acid-importing) (rxn05155_c0), EC 7.4.2.1, 3.6.3.21
   H2O [cytosol] + ATP [cytosol] + L-Glutamine [extracellular space] -> ADP [cytosol] + Phosphate [cytosol] + L-Glutamine [cytosol] + H+ [cytosol]
   Genes: (PS417_26115 and PS417_04915 and PS417_01025 and PS417_15490) or PS417_01030

13. GLUt2 (rxn05297_c0)
   L-Glutamate [extracellular space] + H+ [extracellular space] <-> H+ [cytosol] + L-Glutamate [cytosol]

14. L-tryptophan transport in via proton symport (rxn05663_c0), EC 2.A.3.1.-
   H+ [extracellular space] + L-Tryptophan [extracellular space] <-> H+ [cytosol] + L-Tryptophan [cytosol]

15. L-alanine transport in via proton symport (rxn05496_c0)
   H+ [extracellular space] + L-Alanine [extracellular space] <-> L-Alanine [cytosol] + H+ [cytosol]

16. Nicotinate transport (Plasma membrane) (rxn05310_c0)
   Niacin [extracellular space] <-> Niacin [cytosol]

17. glycine transport in/out via proton symport (rxn05582_c0), EC 2.A.3.1.-
   Glycine [extracellular space] + H+ [extracellular space] <-> Glycine [cytosol] + H+ [cytosol]

Genes: PS417_16775, PS417_01005, PS417_01070, PS417_00350, PS417_00360, PS417_08075, PS417_25300, PS417_01730, PS417_25760, PS417_09340, PS417_09810, PS417_06725, PS417_08045, PS417_26115, PS417_04915, PS417_01025, PS417_15490, PS417_01030